SRR9275157.asm1 (Gibbons-Lab/2021_microbiome_course_data): Propanoate metabolism
Organism: an organism or community that the file does not name
6 reactions and 5 genes.
The model file names no subsystems; reactions are grouped by the subsystem or pathway that their identifiers have in BiGG, VMH, KEGG or MetaCyc, so a group may be only a fragment of its pathway.

- ATP + Coenzyme A + Propionate (n-C3:0) -> AMP + Propanoyl-CoA + Diphosphate in the cytosol. Acetyl-CoA synthase (propionate) (EC 6.2.1.17), encoded by k141_63_64. MetaNetX MNXR95222.
- Coenzyme A + Propionyladenylate <-> AMP + Propanoyl-CoA in the cytosol. PACPT_1, encoded by k141_63_64.
- ATP + Bicarbonate + Propanoyl-CoA -> ADP + H+ + (S)-Methylmalonyl-CoA + Phosphate in the cytosol. Propionyl-CoA carboxylase (EC 6.4.1.3), encoded by k141_108_1 or k141_172_1 or k141_82_13. Rhea 23720, 23721; KEGG R01859; MetaNetX MNXR103100.
- Flavin adenine dinucleotide oxidized + Propanoyl-CoA <-> Flavin adenine dinucleotide reduced + Propenoyl-CoA in the cytosol. PPNDH2, encoded by k141_133_31.
- ATP + Propionate (n-C3:0) <-> Propionyladenylate + Diphosphate in the cytosol. APAT_1, encoded by k141_63_64.
- Coenzyme A + (S)-Methylmalonate semialdehyde + Nicotinamide adenine dinucleotide -> CO2 + Nicotinamide adenine dinucleotide - reduced + Propanoyl-CoA in the cytosol. (S)-Methylmalonate semialdehyde:NAD+ oxidoreductase (CoA-propanoylating) (EC 1.2.1.27), encoded by k141_133_31. Rhea 31047, 31048; KEGG R00935; MetaNetX MNXR101666.

Genes: k141_63_64, k141_133_31, k141_108_1, k141_172_1, k141_82_13